One subsystem of blankName (saracardoso/Metabolic_Models), a genome-scale metabolic model of Homo sapiens: 21 reactions and 78 genes.

1. MAR00787, EC 3.2.1.45
   glucosylceramide pool + H2O -> ceramide pool + glucose  (lysosome)
   Genes: GBA1 or SAPCD1

2. MAR00794, EC 3.1.6.2
   dehydroepiandrosterone sulfate + H2O -> dehydroepiandrosterone + H+ + sulfate  (cytosol)
   Genes: STS Closed in the default model.

3. MAR00797, EC 3.1.4.12
   H2O + SM pool -> ceramide pool + H+ + phosphocholine  (lysosome)
   Genes: SMPD3 or SMPD2 or SMPD4 or SMPD1 or ENPP7 Closed in the default model.

4. MAR00808, EC 3.2.1.52
   globoside + H2O -> globotriaosylceramide + N-acetylgalactosamine  (lysosome)
   Genes: HEXB or HEXD or HEXA

5. MAR00804, EC 3.2.1.52
   globotriaosylceramide + H2O -> galactose + LacCer pool  (lysosome)
   Genes: HEXB or HEXD or HEXA

6. MAR00832, EC 3.2.1.23
   GM1 + H2O -> galactose + GM2  (lysosome)
   Genes: LCT and GLB1L and GLB1 and TMPPE Closed in the default model.

7. MAR00835
   GM2 + GM2A -> GM2A-GM2  (lysosome)
   Genes: GM2A

8. MAR00836, EC 3.2.1.52
   GM2A-GM2 + H2O -> GM2A + GM3 + N-acetylgalactosamine  (lysosome)
   Genes: HEXB or HEXD or HEXA

9. MAR00826, EC 3.2.1.18
   GM3 + H2O -> LacCer pool + N-acetylneuraminate  (lysosome)
   Genes: NEU2 or NEU3 or NEU4 or NEU1

10. MAR00914, EC 3.2.1.46
   H2O + psychosine -> galactose + sphingosine  (lysosome)
   Genes: GALC
   Evidence: PMID 8281145 Closed in the default model.

11. MAR00919, EC 2.4.1.45
   ceramide pool + UDP-galactose -> D-galactosyl-N-acylsphingosine + H+ + UDP  (cytosol)
   Genes: UGT8
   Evidence: PMID 9125199, 423891, 423891, 423891, 9125199, 9125199 Closed in the default model.

12. MAR00924, EC 2.4.1.-
   D-galactosyl-N-acylsphingosine + UDP-galactose -> digalactosylceramide + H+ + UDP  (cytosol)
   Genes: GLT8D1 or B4GALT7 or PIGV or PIGB or POMGNT1 or B4GALT1 or UGGT2 or GALNTL5 or GALNT7 or B4GALT2 or A4GNT or B4GALT6 or PIGZ or GLT8D2 or B4GALT4 or GCNT7 or STT3A or UGGT1 or B4GALNT3 or PIGM or OGT or GBGT1 or B3GNT7 or B4GALT5 or B4GALT3 or B3GALT2 or B3GALNT2 or POGLUT1 or STT3B or B4GALNT2 or MGAT5B or B3GNT2 or B3GALT1 or FUT9 or POFUT3 or QTGAL or B3GNT4 or B3GNT5 or B3GNT8 or B3GNT3 or FUT7 or B4GALNT4 or B3GALT5 or B3GLCT or ALG1L1P or FUT4 or POFUT4 or B3GNT6 or GLT6D1 or MGAT4D or B3GNT9 or ALG1L2
   Evidence: PMID 7930586, 7930586, 7930586 Closed in the default model.

13. MAR00920, EC 2.4.1.45
   ceramide pool + UDP-galactose -> D-galactosyl-N-acylsphingosine + H+ + UDP  (Golgi apparatus)
   Genes: UGT8
   Evidence: PMID 9125199, 423891, 423891, 423891, 9125199, 9125199 Closed in the default model.

14. MAR00925, EC 2.4.1.-
   D-galactosyl-N-acylsphingosine + UDP-galactose -> digalactosylceramide + H+ + UDP  (Golgi apparatus)
   Genes: GLT8D1 or B4GALT7 or PIGV or PIGB or POMGNT1 or B4GALT1 or UGGT2 or GALNTL5 or GALNT7 or B4GALT2 or A4GNT or B4GALT6 or PIGZ or GLT8D2 or B4GALT4 or GCNT7 or STT3A or UGGT1 or B4GALNT3 or PIGM or OGT or GBGT1 or B3GNT7 or B4GALT5 or B4GALT3 or B3GALT2 or B3GALNT2 or POGLUT1 or STT3B or B4GALNT2 or MGAT5B or B3GNT2 or B3GALT1 or FUT9 or POFUT3 or QTGAL or B3GNT4 or B3GNT5 or B3GNT8 or B3GNT3 or FUT7 or B4GALNT4 or B3GALT5 or B3GLCT or ALG1L1P or FUT4 or POFUT4 or B3GNT6 or GLT6D1 or MGAT4D or B3GNT9 or ALG1L2
   Evidence: PMID 7930586, 7930586, 7930586 Closed in the default model.

15. MAR00921, EC 2.4.1.45
   ceramide pool + UDP-galactose -> D-galactosyl-N-acylsphingosine + H+ + UDP  (endoplasmic reticulum)
   Genes: UGT8
   Evidence: PMID 9125199, 423891, 423891, 423891, 9125199, 9125199 Closed in the default model.

16. MAR00926, EC 2.4.1.-
   glucosylceramide pool + UDP-galactose -> H+ + LacCer pool + UDP  (cytosol)
   Genes: GLT8D1 or B4GALT7 or PIGV or PIGB or POMGNT1 or B4GALT1 or UGGT2 or GALNTL5 or GALNT7 or B4GALT2 or A4GNT or B4GALT6 or PIGZ or GLT8D2 or B4GALT4 or GCNT7 or STT3A or UGGT1 or B4GALNT3 or PIGM or OGT or GBGT1 or B3GNT7 or B4GALT5 or B4GALT3 or B3GALT2 or B3GALNT2 or POGLUT1 or STT3B or B4GALNT2 or MGAT5B or B3GNT2 or B3GALT1 or FUT9 or POFUT3 or QTGAL or B3GNT4 or B3GNT5 or B3GNT8 or B3GNT3 or FUT7 or B4GALNT4 or B3GALT5 or B3GLCT or ALG1L1P or FUT4 or POFUT4 or B3GNT6 or GLT6D1 or MGAT4D or B3GNT9 or ALG1L2
   Evidence: PMID 11172001, 11172001, 11172001 Closed in the default model.

17. N-Acylsphingosine Galactosyltransferase, EC 2.4.1.47
   UDP-galactose + ceramide pool -> H+ + UDP + D-galactosyl-N-acylsphingosine  (extracellular)
   Evidence: PMID 423891, 9125199 Closed in the default model.

18. N-Acylsphingosine Galactosyltransferase, EC 2.4.1.47
   UDP-galactose + ceramide pool -> H+ + UDP + D-galactosyl-N-acylsphingosine  (nucleus)
   Evidence: PMID 423891, 9125199 Closed in the default model.

19. MAR00790, EC 3.1.6.8
   H2O + sulfatide -> D-galactosyl-N-acylsphingosine + H+ + sulfate  (lysosome)
   Genes: ARSD or ARSA or ARSL Closed in the default model.

20. MAR00792, EC 2.8.2.11
   D-galactosyl-N-acylsphingosine + PAPS -> H+ + PAP + sulfatide  (lysosome)
   Genes: GAL3ST1 Closed in the default model.

21. MAR00793, EC 3.2.1.46
   D-galactosyl-N-acylsphingosine + H2O -> ceramide pool + glucose  (lysosome)
   Genes: GALC Closed in the default model.

Subsystem: Glycosphingolipid metabolism